Histidine metabolism in Paenibacillus graminis
Subsystem of Paenibacillus_graminis_C4D1M (opencobra/cobratoolbox), a genome-scale metabolic model of Paenibacillus graminis. It holds 20 reactions and 40 genes.

1. ATP phosphoribosyltransferase (ATPPRT), EC 2.4.2.17
   ATP + 5-Phospho-alpha-D-ribose 1-diphosphate → Diphosphate + 1-(5-Phosphoribosyl)-ATP  (cytosol)
   Genes: g.1267.peg.5896 or (unknown gene and g.1267.peg.4233)

2. phosphoribosyl-ATP pyrophosphatase (PRATPP), EC 3.6.1.31
   H2O + 1-(5-Phosphoribosyl)-ATP → H+ + Diphosphate + 1-(5-Phosphoribosyl)-AMP  (cytosol)
   Genes: g.1267.peg.5962 and g.1267.peg.5675

3. phosphoribosyl-AMP cyclohydrolase (PRAMPC), EC 3.5.4.19
   H2O + 1-(5-Phosphoribosyl)-AMP → 1-(5-Phosphoribosyl)-5-[(5-phosphoribosylamino)methylideneamino]imidazole-4-carboxamide  (cytosol)
   Genes: (g.1267.peg.5962 and g.1267.peg.5675) or g.1267.peg.5165

4. 1-(5-phosphoribosyl)-5-[(5-phosphoribosylamino)methylideneamino)imidazole-4-carboxamide isomerase (PRMICI), EC 5.3.1.16
   1-(5-Phosphoribosyl)-5-[(5-phosphoribosylamino)methylideneamino]imidazole-4-carboxamide ⇌ 5-[(5-phospho-1-deoxyribulos-1-ylamino)methylideneamino]-1-(5-phosphoribosyl)imidazole-4-carboxamide  (cytosol)
   Genes: g.1267.peg.5152

5. Imidazole-glycerol-3-phosphate synthase (IG3PS), EC 2.4.2.-, 4.1.3.-, 4.3.2.
   L-glutamine + 5-[(5-phospho-1-deoxyribulos-1-ylamino)methylideneamino]-1-(5-phosphoribosyl)imidazole-4-carboxamide → H+ + L-glutamate(1-) + 5-Amino-1-(5-Phospho-D-ribosyl)imidazole-4-carboxamide + D-erythro-1-(Imidazol-4-yl)glycerol 3-phosphate  (cytosol)
   Genes: (g.1267.peg.5289 and g.1267.peg.5102) or g.1267.peg.3822

6. imidazoleglycerol-phosphate dehydratase (IGPDH), EC 4.2.1.19
   D-erythro-1-(Imidazol-4-yl)glycerol 3-phosphate → H2O + 3-(Imidazol-4-yl)-2-oxopropyl phosphate  (cytosol)
   Genes: g.1267.peg.5706

7. Histidinol-phosphate aminotransferase (EC 2.6.1.9) (HSTPTr)
   2-Oxoglutarate + L-Histidinol phosphate ⇌ L-glutamate(1-) + 3-(Imidazol-4-yl)-2-oxopropyl phosphate  (cytosol)
   Genes: g.1267.peg.3921 and (g.1267.peg.619 or g.1267.peg.5863)

8. Nforglu[c] amidohydrolase (NFORGLUAH), EC 3.5.1.68
   H2O + N-Formyl-L-glutamate ⇌ L-glutamate(1-) + Formate  (cytosol)
   Genes: g.1267.peg.4746

9. histidinol-phosphatase (HISTP), EC 3.1.3.15
   H2O + L-Histidinol phosphate → phosphate + L-Histidinol  (cytosol)
   Genes: g.1267.peg.397

10. histidinol dehydrogenase (HISTD), EC 1.1.1.23
   H2O + 2 NAD+ + L-Histidinol → 3 H+ + 2 NADH + L-histidine  (cytosol)
   Genes: g.1267.peg.5886

11. histidase (HISD)
   L-histidine → Ammonium + Urocanate  (cytosol)
   Genes: g.1267.peg.5081 or g.1267.peg.4190 or g.1267.peg.4641

12. Urocanase (URCN), EC 4.2.1.49
   H2O + Urocanate → 4-Imidazolone-5-propanoate  (cytosol)
   Genes: g.1267.peg.4023

13. Imidazolonepropionase (IZPN), EC 3.5.2, 3.5.2.7
   H2O + 4-Imidazolone-5-propanoate → H+ + N-Formimidoyl-L-glutamate  (cytosol)
   Genes: g.1267.peg.4473

14. formimidoylglutamase (FGLU), EC 3.5.3.8
   H2O + H+ + N-Formimidoyl-L-glutamate → L-glutamate(1-) + Formamide  (cytosol)
   Genes: g.1267.peg.974 or g.1267.peg.2586

15. N-Formimino-L-glutamate iminohydrolase (NFLGLNH)
   H2O + H+ + N-Formimidoyl-L-glutamate ⇌ Ammonium + N-Formyl-L-glutamate  (cytosol)
   Genes: g.1267.peg.4295

16. histidine decarboxylase (HISDC), EC 4.1.1.22, 4.1.1.28
   H+ + L-histidine → CO2 + histamium  (cytosol)
   Genes: g.1267.peg.1046

17. L-histidinol:NAD+ oxidoreductase (HISTDOX)
   NAD+ + L-Histidinol ⇌ H+ + NADH + L-Histidinal  (cytosol)
   Genes: g.1267.peg.5886 or g.1267.peg.5886

18. L-histidinal:NAD+ oxidoreductase (HISTLOX)
   H2O + NAD+ + L-Histidinal → 2 H+ + NADH + L-histidine  (cytosol)
   Genes: g.1267.peg.5886 or g.1267.peg.5886

19. Imidazole acetaldeyde dehydrogenase (IMACTD), EC 1.2.1.3
   H2O + NAD+ + imidazole-4-acetaldehyde → 2 H+ + NADH + imidazol-4-ylacetate  (cytosol)
   Genes: g.1267.peg.3441 or g.1267.peg.1154 or g.1267.peg.4839 or g.1267.peg.1720 or g.1267.peg.5698 or g.1267.peg.1942 or g.1267.peg.1589 or g.1267.peg.4287 or g.1267.peg.4474 or g.1267.peg.1649 or g.1267.peg.6883 or g.1267.peg.1290

20. iad[c] amidohydrolase (INHINDH)
   H2O + Indole-3-acetamide → Ammonium + indole-3-acetate  (cytosol)
   Genes: g.1267.peg.687 or g.1267.peg.4353 or g.1267.peg.4964

Genes: g.1267.peg.5896, g.1267.peg.4233, g.1267.peg.974, g.1267.peg.2586, g.1267.peg.5081, g.1267.peg.4190, g.1267.peg.4641, g.1267.peg.1046, g.1267.peg.5886, g.1267.peg.397, g.1267.peg.3921, g.1267.peg.619, g.1267.peg.5863, g.1267.peg.5289, g.1267.peg.5102, g.1267.peg.3822, g.1267.peg.5706, g.1267.peg.3441, g.1267.peg.1154, g.1267.peg.4839, g.1267.peg.1720, g.1267.peg.5698, g.1267.peg.1942, g.1267.peg.1589, g.1267.peg.4287, g.1267.peg.4474, g.1267.peg.1649, g.1267.peg.6883, g.1267.peg.1290, g.1267.peg.687, g.1267.peg.4353, g.1267.peg.4964, g.1267.peg.4473, g.1267.peg.4295, g.1267.peg.4746, g.1267.peg.5962, g.1267.peg.5675, g.1267.peg.5165, g.1267.peg.5152, g.1267.peg.4023